A KEGG organism pathway
Organism: Halomonas sp. A3H3 (Prokaryotes > Bacteria > other Gammaproteobacteria > Halomonas)
Genes are placed on KEGG's reference pathway by orthology. The organism may not use every step.
Only part of this genome's gene assignments is listed here.

[Interactions and regulation (reference wiring, genes placed by orthology)]
cheA activates cheB by phosphorylation.
cheB activates and inhibits HALA3H3_510039 [mcp]/HALA3H3_560039 [mcp]/HALA3H3_710063 [tsr] by demethylation.
HALA3H3_510039 [mcp]/HALA3H3_560039 [mcp]/HALA3H3_710063 [tsr] activates cheA.
cheR/HALA3H3_510037 [cheR] activates and inhibits HALA3H3_510039 [mcp]/HALA3H3_560039 [mcp]/HALA3H3_710063 [tsr] by methylation.
The complex of fliN + fliM + fliG acts indirectly on motA.
Maltose activates malE.
Serine activates HALA3H3_710063 [tsr].
HALA3H3_710063 [tsr] activates cheA.

[Genes]
cheR (HALA3H3_340132): Chemotaxis protein methyltransferase [K00575; EC 2.1.1.80]
HALA3H3_510037: Chemotaxis protein methyltransferase [K00575; EC 2.1.1.80]
fliG (HALA3H3_340150): flagellar motor switch protein FliG [K02410]
fliM (HALA3H3_340156): flagellar motor switch protein FliM [K02416]
fliN (HALA3H3_340157): flagellar motor switch protein FliN [K02417]
motA (HALA3H3_340138): Motility protein A [K02556]
HALA3H3_510039: Frizzy aggregation protein frzCD [K03406]
HALA3H3_560039: Methyl-accepting chemotaxis protein II [K03406]
cheA (HALA3H3_340136): Chemotaxis protein CheA [K03407; EC 2.7.13.3]
cheB (HALA3H3_340131): two-component system, chemotaxis family, protein-glutamate methylesterase/glutaminase [K03412; EC 3.1.1.61, 3.5.1.44]
cheB (HALA3H3_510038): two-component system, chemotaxis family, protein-glutamate methylesterase/glutaminase [K03412; EC 3.1.1.61, 3.5.1.44]
cheZ (HALA3H3_340128): chemotaxis protein CheZ [K03414]
cheZ (HALA3H3_410039): chemotaxis protein CheZ [K03414]
HALA3H3_710063: Methyl-accepting chemotaxis sensory transducer [K05874]
malE (HALA3H3_800098): maltose/maltodextrin transport system substrate-binding protein [K10108]

The pathway described above: Bacterial chemotaxis - Halomonas sp. A3H3
KEGG pathway haah02030
Class: Cellular Processes > Cell motility
